seed:Polyamine Metabolism in Pseudomonas putida KT2440
Subsystem of Pseudomonas putida KT2440 (brsynth/rptools), a genome-scale metabolic model of Pseudomonas putida KT2440. It holds 4 reactions and 3 genes.

1. R99B31807, EC 4.1.1.19
   H(+) + L-arginine => CO2 + agmatine  (cytoplasm)
   Genes: SPEA_PSEPK

2. R4938DB0B, EC 3.5.3.11
   H2O + agmatine => urea + putrescine  (cytoplasm)
   Genes: Q88KU3_PSEPK

3. RD001A12A, EC 2.5.1.16
   putrescine + S-adenosyl 3-(methylthio)propylamine => H(+) + spermidine + S-methyl-5'-thioadenosine  (cytoplasm)

4. RA760988D, EC 4.1.1.17
   H(+) + L-ornithine => putrescine + CO2  (cytoplasm)
   Genes: Q88PI6_PSEPK

Genes: Q88KU3_PSEPK, SPEA_PSEPK, Q88PI6_PSEPK